One subsystem of 164 (SBRG/bigg_models), a genome-scale metabolic model of an organism or community that the file does not name: 6 reactions and 10 genes.

- L-Glutamine + H2O => L-Glutamate + Ammonium in the periplasm. Glutaminase (EC 1.4.1.13, 1.4.7.1, 3.5.1.2), encoded by SFxv_3233.
- Ammonium + L-Glutamate + ATP => ADP + H+ + Phosphate + L-Glutamine in the cytosol. Glutamine synthetase (EC 6.3.1.2), encoded by SFxv_4296 or SFxv_1475.
- L-Glutamine + H2O => Ammonium + L-Glutamate in the cytosol. Glutaminase (EC 1.4.1.13, 1.4.7.1, 3.5.1.2), encoded by SFxv_1603 or SFxv_0475 or SFxv_1760.
- H+ + L-Glutamate => CO2 + 4-Aminobutanoate in the cytosol. Glutamate Decarboxylase (EC 4.1.1.15), encoded by SFxv_1942 or SFxv_1942.
- H2O + NADP+ + L-Glutamate <=> H+ + NADPH + Ammonium + 2-Oxoglutarate in the cytosol. Glutamate dehydrogenase (NADP) (EC 1.4.1.13, 1.4.1.3, 1.4.1.4), encoded by SFxv_1648.
- H+ + 2-Oxoglutarate + NADPH + L-Glutamine => NADP+ + 2 L-Glutamate in the cytosol. Glutamate synthase (NADPH) (EC 1.4.1.13), encoded by SFxv_3565 and SFxv_3566.

Genes: SFxv_4296, SFxv_1475, SFxv_1942, SFxv_1648, SFxv_1603, SFxv_0475, SFxv_1760, SFxv_3233, SFxv_3565, SFxv_3566

Subsystem: Glutamate Metabolism